A KEGG organism pathway
Organism: Helicobacter pylori Shi112 (Prokaryotes > Bacteria > Campylobacterota > Helicobacter)
Genes are placed on KEGG's reference pathway by orthology. The organism may not use every step.

Reaction sequence 1:
1. Acetyl-[acyl-carrier protein] + Malonyl-[acyl-carrier protein] => Acetoacetyl-[acp]. Acetyl-[acyl-carrier protein] + Malonyl-[acyl-carrier protein] <=> Acetoacetyl-[acp] + CO2 + Acyl-carrier protein (R04355, EC 2.3.1.179). Catalysed by 3-oxoacyl-[acyl-carrier-protein] synthase II: HPSH112_04235.
2. Acetoacetyl-[acp] => (3R)-3-Hydroxybutanoyl-[acyl-carrier protein]. (3R)-3-Hydroxybutanoyl-[acyl-carrier protein] + NADP+ <=> Acetoacetyl-[acp] + NADPH + H+ (R04533, EC 1.1.1.100). Catalysed by 3-oxoacyl-[acyl-carrier protein] reductase: fabG (HPSH112_04225).
3. (3R)-3-Hydroxybutanoyl-[acyl-carrier protein] => But-2-enoyl-[acyl-carrier protein]. (3R)-3-Hydroxybutanoyl-[acyl-carrier protein] <=> But-2-enoyl-[acyl-carrier protein] + H2O (R04428, EC 4.2.1.59). Catalysed by 3-hydroxyacyl-[acyl-carrier-protein] dehydratase: fabZ (HPSH112_06900).
4. But-2-enoyl-[acyl-carrier protein] => Butyryl-[acp]. Butyryl-[acp] + NAD+ <=> But-2-enoyl-[acyl-carrier protein] + NADH + H+ (R04429, EC 1.3.1.9). Catalysed by enoyl-[acyl-carrier protein] reductase I: HPSH112_00960. Alternatively: Butyryl-[acp] + NADP+ <=> But-2-enoyl-[acyl-carrier protein] + NADPH + H+ (R04430, EC 1.3.1.10). Catalysed by enoyl-[acyl-carrier protein] reductase I: HPSH112_00960.
5. Butyryl-[acp] + Malonyl-[acyl-carrier protein] => 3-Oxohexanoyl-[acp]. Butyryl-[acp] + Malonyl-[acyl-carrier protein] <=> 3-Oxohexanoyl-[acp] + CO2 + Acyl-carrier protein (R04952, EC 2.3.1.179). Catalysed by 3-oxoacyl-[acyl-carrier-protein] synthase II: HPSH112_04235.
6. 3-Oxohexanoyl-[acp] => (3R)-3-Hydroxyhexanoyl-[acyl-carrier protein]. (3R)-3-Hydroxyhexanoyl-[acyl-carrier protein] + NADP+ <=> 3-Oxohexanoyl-[acp] + NADPH + H+ (R04953, EC 1.1.1.100). Catalysed by 3-oxoacyl-[acyl-carrier protein] reductase: fabG.
7. (3R)-3-Hydroxyhexanoyl-[acyl-carrier protein] => trans-Hex-2-enoyl-[acp]. (3R)-3-Hydroxyhexanoyl-[acyl-carrier protein] <=> trans-Hex-2-enoyl-[acp] + H2O (R04954, EC 4.2.1.59). Catalysed by 3-hydroxyacyl-[acyl-carrier-protein] dehydratase: fabZ.
8. trans-Hex-2-enoyl-[acp] => Hexanoyl-[acp]. Hexanoyl-[acp] + NAD+ <=> trans-Hex-2-enoyl-[acp] + NADH + H+ (R04955, EC 1.3.1.9). Catalysed by enoyl-[acyl-carrier protein] reductase I: HPSH112_00960. Alternatively: Hexanoyl-[acp] + NADP+ <=> trans-Hex-2-enoyl-[acp] + NADPH + H+ (R04956, EC 1.3.1.10). Catalysed by enoyl-[acyl-carrier protein] reductase I: HPSH112_00960.
9. Hexanoyl-[acp] + Malonyl-[acyl-carrier protein] => 3-Oxooctanoyl-[acp]. Hexanoyl-[acp] + Malonyl-[acyl-carrier protein] <=> 3-Oxooctanoyl-[acp] + CO2 + Acyl-carrier protein (R04957, EC 2.3.1.179). Catalysed by 3-oxoacyl-[acyl-carrier-protein] synthase II: HPSH112_04235.
10. 3-Oxooctanoyl-[acp] => (3R)-3-Hydroxyoctanoyl-[acyl-carrier protein]. (3R)-3-Hydroxyoctanoyl-[acyl-carrier protein] + NADP+ <=> 3-Oxooctanoyl-[acp] + NADPH + H+ (R04536, EC 1.1.1.100). Catalysed by 3-oxoacyl-[acyl-carrier protein] reductase: fabG.
11. (3R)-3-Hydroxyoctanoyl-[acyl-carrier protein] => trans-Oct-2-enoyl-[acp]. (3R)-3-Hydroxyoctanoyl-[acyl-carrier protein] <=> trans-Oct-2-enoyl-[acp] + H2O (R04537, EC 4.2.1.59). Catalysed by 3-hydroxyacyl-[acyl-carrier-protein] dehydratase: fabZ.
12. trans-Oct-2-enoyl-[acp] => Octanoyl-[acp]. Octanoyl-[acp] + NAD+ <=> trans-Oct-2-enoyl-[acp] + NADH + H+ (R04958, EC 1.3.1.9). Catalysed by enoyl-[acyl-carrier protein] reductase I: HPSH112_00960. Alternatively: Octanoyl-[acp] + NADP+ <=> trans-Oct-2-enoyl-[acp] + NADPH + H+ (R04959, EC 1.3.1.10). Catalysed by enoyl-[acyl-carrier protein] reductase I: HPSH112_00960.
13. Octanoyl-[acp] + Malonyl-[acyl-carrier protein] => 3-Oxodecanoyl-[acp]. Octanoyl-[acp] + Malonyl-[acyl-carrier protein] <=> 3-Oxodecanoyl-[acp] + CO2 + Acyl-carrier protein (R04960, EC 2.3.1.179). Catalysed by 3-oxoacyl-[acyl-carrier-protein] synthase II: HPSH112_04235.
14. 3-Oxodecanoyl-[acp] => (3R)-3-Hydroxydecanoyl-[acyl-carrier protein]. (3R)-3-Hydroxydecanoyl-[acyl-carrier protein] + NADP+ <=> 3-Oxodecanoyl-[acp] + NADPH (R04534, EC 1.1.1.100). Catalysed by 3-oxoacyl-[acyl-carrier protein] reductase: fabG.
15. (3R)-3-Hydroxydecanoyl-[acyl-carrier protein] => trans-Dec-2-enoyl-[acp]. (3R)-3-Hydroxydecanoyl-[acyl-carrier protein] <=> trans-Dec-2-enoyl-[acp] + H2O (R04535, EC 4.2.1.59). Catalysed by 3-hydroxyacyl-[acyl-carrier-protein] dehydratase: fabZ.
16. trans-Dec-2-enoyl-[acp] => Decanoyl-[acp]. Decanoyl-[acp] + NAD+ <=> trans-Dec-2-enoyl-[acp] + NADH + H+ (R04961, EC 1.3.1.9). Catalysed by enoyl-[acyl-carrier protein] reductase I: HPSH112_00960. Alternatively: Decanoyl-[acp] + NADP+ <=> trans-Dec-2-enoyl-[acp] + NADPH + H+ (R04962, EC 1.3.1.10). Catalysed by enoyl-[acyl-carrier protein] reductase I: HPSH112_00960.
17. Decanoyl-[acp] + Malonyl-[acyl-carrier protein] => 3-Oxododecanoyl-[acp]. Decanoyl-[acp] + Malonyl-[acyl-carrier protein] <=> 3-Oxododecanoyl-[acp] + CO2 + Acyl-carrier protein (R04963, EC 2.3.1.179). Catalysed by 3-oxoacyl-[acyl-carrier-protein] synthase II: HPSH112_04235.
18. 3-Oxododecanoyl-[acp] => (3R)-3-Hydroxydodecanoyl-[acyl-carrier protein]. (3R)-3-Hydroxydodecanoyl-[acyl-carrier protein] + NADP+ <=> 3-Oxododecanoyl-[acp] + NADPH + H+ (R04964, EC 1.1.1.100). Catalysed by 3-oxoacyl-[acyl-carrier protein] reductase: fabG.
19. (3R)-3-Hydroxydodecanoyl-[acyl-carrier protein] => trans-Dodec-2-enoyl-[acp]. (3R)-3-Hydroxydodecanoyl-[acyl-carrier protein] <=> trans-Dodec-2-enoyl-[acp] + H2O (R04965, EC 4.2.1.59). Catalysed by 3-hydroxyacyl-[acyl-carrier-protein] dehydratase: fabZ.
20. trans-Dodec-2-enoyl-[acp] => Dodecanoyl-[acyl-carrier protein]. Dodecanoyl-[acyl-carrier protein] + NAD+ <=> trans-Dodec-2-enoyl-[acp] + NADH + H+ (R04724, EC 1.3.1.9). Catalysed by enoyl-[acyl-carrier protein] reductase I: HPSH112_00960. Alternatively: Dodecanoyl-[acyl-carrier protein] + NADP+ <=> trans-Dodec-2-enoyl-[acp] + NADPH + H+ (R04725, EC 1.3.1.10). Catalysed by enoyl-[acyl-carrier protein] reductase I: HPSH112_00960.
21. Dodecanoyl-[acyl-carrier protein] + Malonyl-[acyl-carrier protein] => 3-Oxotetradecanoyl-[acp]. Dodecanoyl-[acyl-carrier protein] + Malonyl-[acyl-carrier protein] <=> 3-Oxotetradecanoyl-[acp] + CO2 + Acyl-carrier protein (R04726, EC 2.3.1.179). Catalysed by 3-oxoacyl-[acyl-carrier-protein] synthase II: HPSH112_04235.
22. 3-Oxotetradecanoyl-[acp] => (3R)-3-Hydroxytetradecanoyl-[acyl-carrier protein]. (3R)-3-Hydroxytetradecanoyl-[acyl-carrier protein] + NADP+ <=> 3-Oxotetradecanoyl-[acp] + NADPH + H+ (R04566, EC 1.1.1.100). Catalysed by 3-oxoacyl-[acyl-carrier protein] reductase: fabG.
23. (3R)-3-Hydroxytetradecanoyl-[acyl-carrier protein] => trans-Tetradec-2-enoyl-[acp]. (3R)-3-Hydroxytetradecanoyl-[acyl-carrier protein] <=> trans-Tetradec-2-enoyl-[acp] + H2O (R04568, EC 4.2.1.59). Catalysed by 3-hydroxyacyl-[acyl-carrier-protein] dehydratase: fabZ.
24. trans-Tetradec-2-enoyl-[acp] => Tetradecanoyl-[acp]. Tetradecanoyl-[acp] + NAD+ <=> trans-Tetradec-2-enoyl-[acp] + NADH + H+ (R04966, EC 1.3.1.9). Catalysed by enoyl-[acyl-carrier protein] reductase I: HPSH112_00960. Alternatively: Tetradecanoyl-[acp] + NADP+ <=> trans-Tetradec-2-enoyl-[acp] + NADPH + H+ (R04967, EC 1.3.1.10). Catalysed by enoyl-[acyl-carrier protein] reductase I: HPSH112_00960.
25. Tetradecanoyl-[acp] + Malonyl-[acyl-carrier protein] => 3-Oxohexadecanoyl-[acp]. Tetradecanoyl-[acp] + Malonyl-[acyl-carrier protein] <=> 3-Oxohexadecanoyl-[acp] + CO2 + Acyl-carrier protein (R04968, EC 2.3.1.179). Catalysed by 3-oxoacyl-[acyl-carrier-protein] synthase II: HPSH112_04235.
26. 3-Oxohexadecanoyl-[acp] => (3R)-3-Hydroxypalmitoyl-[acyl-carrier protein]. (3R)-3-Hydroxypalmitoyl-[acyl-carrier protein] + NADP+ <=> 3-Oxohexadecanoyl-[acp] + NADPH + H+ (R04543, EC 1.1.1.100). Catalysed by 3-oxoacyl-[acyl-carrier protein] reductase: fabG.
27. (3R)-3-Hydroxypalmitoyl-[acyl-carrier protein] => trans-Hexadec-2-enoyl-[acp]. (3R)-3-Hydroxypalmitoyl-[acyl-carrier protein] <=> trans-Hexadec-2-enoyl-[acp] + H2O (R04544, EC 4.2.1.59). Catalysed by 3-hydroxyacyl-[acyl-carrier-protein] dehydratase: fabZ.
28. trans-Hexadec-2-enoyl-[acp] => Hexadecanoyl-[acp]. Hexadecanoyl-[acp] + NAD+ <=> trans-Hexadec-2-enoyl-[acp] + NADH + H+ (R04969, EC 1.3.1.9). Catalysed by enoyl-[acyl-carrier protein] reductase I: HPSH112_00960. Alternatively: Hexadecanoyl-[acp] + NADP+ <=> trans-Hexadec-2-enoyl-[acp] + NADPH + H+ (R04970, EC 1.3.1.10). Catalysed by enoyl-[acyl-carrier protein] reductase I: HPSH112_00960.

Reaction sequence 2 (genes listed for only part of it):
1. Acetyl-CoA => Malonyl-CoA. ATP + Acetyl-CoA + HCO3- <=> ADP + Orthophosphate + Malonyl-CoA (R00742, EC 6.4.1.2). Catalysed by acetyl-CoA carboxylase, biotin carboxylase subunit: HPSH112_05375; acetyl-CoA carboxylase carboxyl transferase subunit alpha: HPSH112_04240; acetyl-CoA carboxylase carboxyl transferase subunit beta: HPSH112_04930; acetyl-CoA carboxylase biotin carboxyl carrier protein: HPSH112_05370.
2. Malonyl-CoA => Malonyl-[acyl-carrier protein]. Malonyl-CoA + Acyl-carrier protein <=> CoA + Malonyl-[acyl-carrier protein] (R01626, EC 2.3.1.39). Catalysed by [acyl-carrier-protein] S-malonyltransferase: HPSH112_00435.
3. From the substrate of step 1: Acetyl-CoA => Acetyl-[acyl-carrier protein]. Reaction R01624. No gene is listed for this step.
4. Acetyl-[acyl-carrier protein] + Malonyl-[acyl-carrier protein] => Acetoacetyl-[acp]. Reaction R04355 (HPSH112_04235), as in step 1 of reaction sequence 1.
- Alternative to steps 3-4: Acetyl-CoA + Malonyl-[acyl-carrier protein] => Acetoacetyl-[acp]. Acetyl-CoA + Malonyl-[acyl-carrier protein] <=> Acetoacetyl-[acp] + CoA + CO2 (R10707, EC 2.3.1.180). Catalysed by 3-oxoacyl-[acyl-carrier-protein] synthase III: HPSH112_01060.

Further reactions:
- 3-Oxohexanoyl-CoA <=> Butanoyl-CoA + Acetyl-CoA. Acetyl-CoA + Butanoyl-CoA <=> CoA + 3-Oxohexanoyl-CoA (R01177, EC 2.3.1.9). Catalysed by acetyl-CoA C-acetyltransferase: HPSH112_03570.
- Acetoacetyl-CoA <=> Acetyl-CoA. 2 Acetyl-CoA <=> CoA + Acetoacetyl-CoA (R00238, EC 2.3.1.9). Catalysed by acetyl-CoA C-acetyltransferase: HPSH112_03570.
- Hexadecanoyl-[acp] => 3-Oxostearoyl-[acp]. Hexadecanoyl-[acp] + Malonyl-[acyl-carrier protein] <=> 3-Oxostearoyl-[acp] + Acyl-carrier protein + CO2 (R07762, EC 2.3.1.179). Catalysed by 3-oxoacyl-[acyl-carrier-protein] synthase II: HPSH112_04235.
- 3-Oxostearoyl-[acp] => (3R)-3-Hydroxyoctadecanoyl-[acyl-carrier protein]. 3-Oxostearoyl-[acp] + NADPH + H+ <=> (3R)-3-Hydroxyoctadecanoyl-[acyl-carrier protein] + NADP+ (R07763, EC 1.1.1.100). Catalysed by 3-oxoacyl-[acyl-carrier protein] reductase: fabG.
- (3R)-3-Hydroxyoctadecanoyl-[acyl-carrier protein] => (2E)-Octadecenoyl-[acp]. (3R)-3-Hydroxyoctadecanoyl-[acyl-carrier protein] <=> (2E)-Octadecenoyl-[acp] + H2O (R07764, EC 2.3.1.-, 4.2.1.-). Catalysed by 3-hydroxyacyl-[acyl-carrier-protein] dehydratase: fabZ.
- (2E)-Octadecenoyl-[acp] => Octadecanoyl-[acyl-carrier protein]. (2E)-Octadecenoyl-[acp] + NADH + H+ <=> Octadecanoyl-[acyl-carrier protein] + NAD+ (R07765, EC 1.3.1.9). Catalysed by enoyl-[acyl-carrier protein] reductase I: HPSH112_00960.

Name of this pathway: Fatty acid metabolism - Helicobacter pylori Shi112
KEGG pathway hhp01212
Class: Pathway map

Modules complete in this genome:
- Fatty acid biosynthesis, initiation (M00082)
- Fatty acid biosynthesis, elongation (M00083)
